Pathway: Phosphotransferase system (PTS) - Delftia sp. UGAL515B_04
KEGG pathway delu02060
Organism: Delftia sp. UGAL515B_04 (Prokaryotes > Bacteria > Betaproteobacteria > Delftia)
The steps and any description are KEGG's general ones. This genome's genes are matched to them by orthology.
Only part of this genome's gene assignments is listed here.
Class: Environmental Information Processing > Membrane transport

The phosphoenolpyruvate (PEP)-dependent phosphotransferase system (PTS) is a major mechanism used by bacteria for uptake of carbohydrates, particularly hexoses, hexitols, and disaccharides, where the source of energy is from PEP. The PTS consists of two general components, enzyme I (EI) and histidine phosphocarrier protein (HPr), and of membrane-bound sugar specific permeases (enzymes II). Each enzyme II (EII) complex consists of one or two hydrophobic integral membrane domains (domains C and D) and two hydrophilic domains (domains A and B). EII complexes may exist as distinct proteins or as a single multidomain protein. The PTS catalyzes the uptake of carbohydrates and their conversion into their respective phosphoesters during transport. There are four successive phosphoryl transfers in the PTS. Initial autophosphorylation of EI, using PEP as a substrate, is followed by transfer of the phosphoryl group from EI to HPr. EIIA catalyzes the self-phosphoryl transfer from HPr after which the phosphoryl group is transferred to histidine or cysteine residues of EIIB. The sugar is transported through the membrane-bound EIIC and is phosphorylated by the appropriate sugar-specific EIIB.

Genes:
- ptsP (OK021_08010): phosphoenolpyruvate-protein phosphotransferase (PTS system enzyme I) [K08483; EC 2.7.3.9]
